De Novo Triacylglycerol Biosynthesis TG(a-21:0/i-21:0/i-21:0) (SMP0110661, PW111704)

Organism: Bos taurus
Category: Metabolite Pathway / Metabolic
Propagated by homology from SMP0038674

Description
A triglyceride (TG, triacylglycerol, TAG, or triacylglyceride) is an ester derived from glycerol and three fatty acids. Triglycerides are the main constituents of body fat in humans and other animals, as well as vegetable fat. They are also present in the blood to enable the bidirectional transference of adipose fat and blood glucose from the liver, and are a major component of human skin oils (Wikipedia). De novo biosynthesis of triglycerides is also known as the phosphatidic acid pathway, and it is mainly associated with the liver and adipose tissue. All membrane-localized enzymes are coloured dark green in the image. First, dihydroxyacetone phosphate (or glycerone phosphate) from glycolysis is used by the cytosolic enzyme glycerol-3-phosphate dehydrogenase [NAD(+)] to synthesize sn-glycerol 3-phosphate. Second, the mitochondrial outer membrane enzyme glycerol-3-phosphate acyltransferase esterifies an acyl-group to the sn-1 position of sn-glycerol 3-phosphate to form 1-acyl-sn-glycerol 3-phosphate (lysophosphatidic acid or LPA). The next three steps are localized to the endoplasmic reticulum membrane. The enzyme 1-acyl-sn-glycerol-3-phosphate acyltransferase converts LPA into phosphatidic acid (1,2-diacyl-sn-glycerol 3-phosphate) by esterifying an acyl-group to the sn-2 position of the glycerol backbone. Next, magnesium-dependent phosphatidate phosphatase catalyzes the conversion of phosphatidic acid into diacylglycerol. Last, the enzyme diacylglycerol O-acyltransferase synthesizes triacylglycerol from diacylglycerol and a fatty acyl-CoA.

Reactions
1. NADH + Dihydroxyacetone phosphate + Hydrogen Ion => NAD + Glycerol 3-phosphate; enzyme: Glycerol-3-phosphate dehydrogenase [NAD(+)], cytoplasmic (GPD1)
2. Anteisoheneicosanoyl-CoA + Glycerol 3-phosphate => Coenzyme A + LPA(a-21:0/0:0); enzyme: Dihydroxyacetone phosphate acyltransferase (GNPAT)
3. Transport: LPA(a-21:0/0:0) [Mitochondrial Outer Membrane] => LPA(a-21:0/0:0) [Endoplasmic Reticulum Membrane]
4. Isoheneicosanoyl-CoA + LPA(a-21:0/0:0) => Coenzyme A + PA(a-21:0/i-21:0); enzyme: 1-acyl-sn-glycerol-3-phosphate acyltransferase alpha (AGPAT1)
5. Water + PA(a-21:0/i-21:0) => DG(a-21:0/i-21:0/0:0) + Phosphate; enzyme: Lipin 1 (LPIN1)
6. Isoheneicosanoyl-CoA + DG(a-21:0/i-21:0/0:0) => Coenzyme A + TG(a-21:0/i-21:0/i-21:0); enzyme: Diacylglycerol O-acyltransferase 1 (DGAT1)

Linked pathways
Glycolysis via Dihydroxyacetone phosphate

Proteins
Glycerol-3-phosphate dehydrogenase [NAD(+)], cytoplasmic (GPD1, Q5EA88); Dihydroxyacetone phosphate acyltransferase (GNPAT, A4IF87); Lipin 1 (LPIN1, E1BPE8); Diacylglycerol O-acyltransferase 1 (DGAT1, Q8MK44); 1-acyl-sn-glycerol-3-phosphate acyltransferase alpha (AGPAT1, Q95JH2)

Metabolites
Anteisoheneicosanoyl-CoA; Coenzyme A; DG(a-21:0/i-21:0/0:0); Dihydroxyacetone phosphate; Glycerol 3-phosphate; Hydrogen Ion; Isoheneicosanoyl-CoA; LPA(a-21:0/0:0); NAD; NADH; PA(a-21:0/i-21:0); Phosphate; TG(a-21:0/i-21:0/i-21:0); Water

References
PMID 8944226, PMID 16305752, PMID 11860120, PMID 19393038, PMID 11827942, PMID 12077321